Cricetulus griseus (cnapy-org/metabolic-pathway-maps): BLOOD GROUP SYNTHESIS
Organism: Cricetulus griseus
46 reactions and 21 genes.

1. UDP-GlcNAc:betaGal beta-1,3-N-acetylglucosaminyltransferase 5
   Galactosyl glucosyl ceramide + UDP-N-acetyl-D-glucosamine → N-acetyl-beta-D-glucosaminyl-(1->3)-beta-D-galactosyl-(1->4)-beta-D-glucosylceramide + H+ + UDP  (golgi apparatus)
   Genes: B3gnt5

2. Beta galactosyltransferase, EC 2.4.1.86
   N-acetyl-beta-D-glucosaminyl-(1->3)-beta-D-galactosyl-(1->4)-beta-D-glucosylceramide + UDPgalactose → Lc4Cer + H+ + UDP  (golgi apparatus)
   Genes: B3galt1 or B3galt2

3. Galactoside 2-alpha-L-fucosyltransferase 1
   Lc4Cer + GDP-L-fucose → Type IH glycolipid + GDP + H+  (golgi apparatus)
   Genes: Fut1 or Fut2

4. ABO blood group (transferase A, alpha 1-3-N-acetylgalactosaminyltransferase; transferase B, alpha 1-3-galactosyltransferase)
   Type IH glycolipid + UDP-N-acetyl-D-galactosamine → Type IA glycolipid + H+ + UDP  (golgi apparatus)
   Genes: Abo

5. Fucosyltransferase 3 (galactoside 3(4)-L-fucosyltransferase, Lewis blood group included) 1
   Type IA glycolipid + GDP-L-fucose → (Gal)2 (GalNAc)1 (Glc)1 (GlcNAc)1 (LFuc)2 (Cer)1 + GDP + H+  (golgi apparatus)
   Genes: Fut

6. ABO blood group (transferase A, alpha 1-3-N-acetylgalactosaminyltransferase; transferase B, alpha 1-3-galactosyltransferase)
   Type IH glycolipid + UDPgalactose → Type IB glycolipid + H+ + UDP  (golgi apparatus)
   Genes: Abo

7. Fucosyltransferase 3 (galactoside 3(4)-L-fucosyltransferase, Lewis blood group included) 1
   Type IB glycolipid + GDP-L-fucose → (Gal)3 (Glc)1 (GlcNAc)1 (LFuc)2 (Cer)1 + GDP + H+  (golgi apparatus)
   Genes: Fut

8. Fucosyltransferase 3 (galactoside 3(4)-L-fucosyltransferase, Lewis blood group included) 1
   Type IH glycolipid + GDP-L-fucose → Leb glycolipid + GDP + H+  (golgi apparatus)
   Genes: Fut

9. Fucosyltransferase 3 (galactoside 3(4)-L-fucosyltransferase, Lewis blood group included) 1, EC 2.4.1.65
   Lc4Cer + GDP-L-fucose → Lea glycolipid + GDP + H+  (golgi apparatus)
   Genes: Fut

10. ST3 beta-galactoside alpha-2,3-sialyltransferase 3
   CMP-N-acetylneuraminate + Lc4Cer → (Gal)3 (Glc)1 (GlcNAc)1 (Cer)1 + CMP + H+  (golgi apparatus)
   Genes: St3gal3

11. Fucosyltransferase 3 (galactoside 3(4)-L-fucosyltransferase, Lewis blood group included) 1
   (Gal)3 (Glc)1 (GlcNAc)1 (Cer)1 + GDP-L-fucose → IV3-a-Neu5Ac,III4-a-Fuc-Lc4Cer + GDP + H+  (golgi apparatus)
   Genes: Fut

12. UDP-GlcNAc:betaGal beta-1,3-N-acetylglucosaminyltransferase 3, Golgi apparatus, EC 2.4.1.-, 2.4.1.275
   N-acetyl-beta-D-glucosaminyl-(1->3)-beta-D-galactosyl-(1->4)-beta-D-glucosylceramide + UDPgalactose → Lactoneotetraosylceramide + H+ + UDP  (golgi apparatus)
   Genes: B4galt3 or B4galt1 or B4galt2 or B4galt4

13. Galactoside 2-alpha-L-fucosyltransferase 1, EC 2.4.1.69
   Lactoneotetraosylceramide + GDP-L-fucose → Type IIH glycolipid + GDP + H+  (golgi apparatus)
   Genes: Fut1 or Fut2

14. ABO blood group (transferase A, alpha 1-3-N-acetylgalactosaminyltransferase; transferase B, alpha 1-3-galactosyltransferase)
   Type IIH glycolipid + UDPgalactose → (Gal)3 (Glc)1 (GlcNAc)1 (LFuc)1 (Cer)1 + H+ + UDP  (golgi apparatus)
   Genes: Abo

15. ABO blood group (transferase A, alpha 1-3-N-acetylgalactosaminyltransferase; transferase B, alpha 1-3-galactosyltransferase)
   Type IIH glycolipid + UDP-N-acetyl-D-galactosamine → (Gal)2 (GalNAc)1 (Glc)1 (GlcNAc)1 (LFuc)1 (Cer)1 + H+ + UDP  (golgi apparatus)
   Genes: Abo

16. UDP-GlcNAc:betaGal beta-1,3-N-acetylglucosaminyltransferase 3, Golgi apparatus
   (Gal)2 (GalNAc)1 (Glc)1 (GlcNAc)1 (LFuc)1 (Cer)1 + UDPgalactose → (Gal)3 (GalNAc)1 (Glc)1 (GlcNAc)1 (LFuc)1 (Cer)1 + H+ + UDP  (golgi apparatus)
   Genes: B3galt4

17. Galactoside 2-alpha-L-fucosyltransferase 1
   (Gal)3 (GalNAc)1 (Glc)1 (GlcNAc)1 (LFuc)1 (Cer)1 + GDP-L-fucose → Type IIIH glycolipid + GDP + H+  (golgi apparatus)
   Genes: Fut1 or Fut2

18. ABO blood group (transferase A, alpha 1-3-N-acetylgalactosaminyltransferase; transferase B, alpha 1-3-galactosyltransferase), EC 2.4.1.40
   Type IIIH glycolipid + UDP-N-acetyl-D-galactosamine → Type IIIA glycolipid + H+ + UDP  (golgi apparatus)
   Genes: Abo

19. Alpha-(1,3)-fucosyltransferase, EC 2.4.1.152
   Type IIH glycolipid + GDP-L-fucose → Ley glycolipid + GDP + H+  (golgi apparatus)
   Genes: Fut9

20. Type 2 lactosamine alpha-2,3-sialyltransferase, EC 2.4.99.6
   CMP-N-acetylneuraminate + Lactoneotetraosylceramide → Alpha-N-acetylneuraminosyl-(2->3)-beta-D-galactosyl-(1->4)-N-acetyl-beta-D-glucosaminyl-(1->3)-beta-D-galactosyl-(1->4)-beta-D-glucosylceramide(1-) + CMP + H+  (golgi apparatus)
   Genes: St3gal6 or St3gal3

21. Alpha-2,8-sialyltransferase 8E, EC 2.4.99.8
   Alpha-N-acetylneuraminosyl-(2->3)-beta-D-galactosyl-(1->4)-N-acetyl-beta-D-glucosaminyl-(1->3)-beta-D-galactosyl-(1->4)-beta-D-glucosylceramide(1-) + CMP-N-acetylneuraminate → 3',8'-LD1 + CMP + H+  (golgi apparatus)
   Genes: St8sia5

22. Alpha-(1,3)-fucosyltransferase, EC 2.4.1.152
   Alpha-N-acetylneuraminosyl-(2->3)-beta-D-galactosyl-(1->4)-N-acetyl-beta-D-glucosaminyl-(1->3)-beta-D-galactosyl-(1->4)-beta-D-glucosylceramide(1-) + GDP-L-fucose → IV3-a-NeuAc,III3-a-Fuc-nLc4Cer + GDP + H+  (golgi apparatus)
   Genes: Fut9

23. UDP-GlcNAc:betaGal beta-1,3-N-acetylglucosaminyltransferase 1
   Lactoneotetraosylceramide + UDP-N-acetyl-D-glucosamine → NLc5Cer + H+ + UDP  (golgi apparatus)
   Genes: B3gnt2

24. UDP-GlcNAc:betaGal beta-1,3-N-acetylglucosaminyltransferase 3, Golgi apparatus
   NLc5Cer + UDPgalactose → I-antigen + H+ + UDP  (golgi apparatus)
   Genes: B4galt3 or B4galt1 or B4galt4

25. Galactoside 2-alpha-L-fucosyltransferase 1
   I-antigen + GDP-L-fucose → VI2Fuc-nLc6 + GDP + H+  (golgi apparatus)
   Genes: Fut1 or Fut2

26. ABO blood group (transferase A, alpha 1-3-N-acetylgalactosaminyltransferase; transferase B, alpha 1-3-galactosyltransferase)
   VI2Fuc-nLc6 + UDP-N-acetyl-D-galactosamine → (Gal)3 (GalNAc)1 (Glc)1 (GlcNAc)2 (LFuc)1 (Cer)1 + H+ + UDP  (golgi apparatus)
   Genes: Abo

27. UDP-GlcNAc:betaGal beta-1,3-N-acetylglucosaminyltransferase 3, Golgi apparatus
   (Gal)3 (GalNAc)1 (Glc)1 (GlcNAc)2 (LFuc)1 (Cer)1 + UDPgalactose → (Gal)4 (GalNAc)1 (Glc)1 (GlcNAc)2 (LFuc)1 (Cer)1 + H+ + UDP  (golgi apparatus)
   Genes: B3galt4

28. Galactoside 2-alpha-L-fucosyltransferase 1
   (Gal)4 (GalNAc)1 (Glc)1 (GlcNAc)2 (LFuc)1 (Cer)1 + GDP-L-fucose → (Gal)4 (GalNAc)1 (Glc)1 (GlcNAc)2 (LFuc)2 (Cer)1 + GDP + H+  (golgi apparatus)
   Genes: Fut1 or Fut2

29. ABO blood group (transferase A, alpha 1-3-N-acetylgalactosaminyltransferase; transferase B, alpha 1-3-galactosyltransferase)
   (Gal)4 (GalNAc)1 (Glc)1 (GlcNAc)2 (LFuc)2 (Cer)1 + UDP-N-acetyl-D-galactosamine → Type IIIAb + H+ + UDP  (golgi apparatus)
   Genes: Abo

30. ABO blood group (transferase A, alpha 1-3-N-acetylgalactosaminyltransferase; transferase B, alpha 1-3-galactosyltransferase)
   VI2Fuc-nLc6 + UDPgalactose → (Gal)4 (Glc)1 (GlcNAc)2 (LFuc)1 (Cer)1 + H+ + UDP  (golgi apparatus)
   Genes: Abo

31. Alpha-(1,3)-fucosyltransferase
   VI2Fuc-nLc6 + GDP-L-fucose → (Gal)3 (Glc)1 (GlcNAc)2 (LFuc)2 (Cer)1 + GDP + H+  (golgi apparatus)
   Genes: Fut9

32. Alpha-(1,3)-fucosyltransferase
   (Gal)3 (Glc)1 (GlcNAc)2 (LFuc)2 (Cer)1 + GDP-L-fucose → (Gal)3 (Glc)1 (GlcNAc)2 (LFuc)3 (Cer)1 + GDP + H+  (golgi apparatus)
   Genes: Fut9

33. N-acetyllactosaminide beta-1,6-N-acetylglucosaminyl-transferase
   I-antigen + UDP-N-acetyl-D-glucosamine → (Gal)3 (Glc)1 (GlcNAc)3 (Cer)1 + H+ + UDP  (golgi apparatus)
   Genes: LOC100760161 or LOC100763488 or LOC100764057

34. UDP-GlcNAc:betaGal beta-1,3-N-acetylglucosaminyltransferase 3, Golgi apparatus
   (Gal)3 (Glc)1 (GlcNAc)3 (Cer)1 + UDPgalactose → I-antigen + H+ + UDP  (golgi apparatus)
   Genes: B3galt2 or B3galt1 or B3galt5

35. Galactoside 2-alpha-L-fucosyltransferase 1
   I-antigen + 2 GDP-L-fucose → (Gal)4 (Glc)1 (GlcNAc)3 (LFuc)2 (Cer)1 + 2 GDP + 2 H+  (golgi apparatus)
   Genes: Fut1 or Fut2

36. ABO blood group (transferase A, alpha 1-3-N-acetylgalactosaminyltransferase; transferase B, alpha 1-3-galactosyltransferase)
   (Gal)4 (Glc)1 (GlcNAc)3 (LFuc)2 (Cer)1 + 2 UDPgalactose → (Gal)6 (Glc)1 (GlcNAc)3 (LFuc)2 (Cer)1 + 2 H+ + 2 UDP  (golgi apparatus)
   Genes: Abo

37. Type 2 lactosamine alpha-2,3-sialyltransferase
   CMP-N-acetylneuraminate + I-antigen → VI3NeuAc-nLc6Cer + CMP + H+  (golgi apparatus)
   Genes: St3gal6

38. UDP-GlcNAc:betaGal beta-1,3-N-acetylglucosaminyltransferase 1
   I-antigen + UDP-N-acetyl-D-glucosamine → NLc7Cer + H+ + UDP  (golgi apparatus)
   Genes: B3gnt2

39. UDP-GlcNAc:betaGal beta-1,3-N-acetylglucosaminyltransferase 3, Golgi apparatus, EC 2.4.1.-
   NLc7Cer + UDPgalactose → NLc8Cer + H+ + UDP  (golgi apparatus)
   Genes: B3galt2 or B3galt1 or B3galt5

40. Alpha-(1,3)-fucosyltransferase
   NLc8Cer + GDP-L-fucose → (Gal)4 (Glc)1 (GlcNAc)3 (LFuc)1 (Cer)1 + GDP + H+  (golgi apparatus)
   Genes: Fut9

41. Alpha-(1,3)-fucosyltransferase
   (Gal)4 (Glc)1 (GlcNAc)3 (LFuc)1 (Cer)1 + GDP-L-fucose → (Gal)4 (Glc)1 (GlcNAc)3 (LFuc)2 (Cer)1 + GDP + H+  (golgi apparatus)
   Genes: Fut9

42. Alpha-(1,3)-fucosyltransferase
   (Gal)4 (Glc)1 (GlcNAc)3 (LFuc)2 (Cer)1 + GDP-L-fucose → (Gal)4 (Glc)1 (GlcNAc)3 (LFuc)3 (Cer)1 + GDP + H+  (golgi apparatus)
   Genes: Fut9

43. Alpha-(1,3)-fucosyltransferase
   I-antigen + GDP-L-fucose → V3Fuc-nLc6Cer + GDP + H+  (golgi apparatus)
   Genes: Fut9

44. Alpha-(1,3)-fucosyltransferase, EC 2.4.1.-
   V3Fuc-nLc6Cer + GDP-L-fucose → V3Fuc,III3Fuc-nLc6Cer + GDP + H+  (golgi apparatus)
   Genes: Fut9

45. Alpha-(1,3)-fucosyltransferase
   I-antigen + GDP-L-fucose → III3Fuc-nLc6Cer + GDP + H+  (golgi apparatus)
   Genes: Fut9

46. Alpha-(1,3)-fucosyltransferase, EC 2.4.1.152
   Lactoneotetraosylceramide + GDP-L-fucose → Lacto-N-fucopentaosyl III ceramide + GDP + H+  (golgi apparatus)
   Genes: Fut9